Pyruvate metabolism in Lactiplantibacillus plantarum 19L3
Subsystem of Lactobacillus plantarum 19L3 (Tjmoutinho/Lactobacillus), a genome-scale metabolic model of Lactiplantibacillus plantarum 19L3. It holds 9 reactions and 16 genes.
The model file names no subsystems; reactions are grouped by the subsystem or pathway that their identifiers have in BiGG, VMH, KEGG or MetaCyc, so a group may be only a fragment of its pathway.

reaction | equation | compartment | EC | gene rule | PMID
rxn00146_c: (R)-Lactate:ferricytochrome-c 2-oxidoreductase | 2 Cytochrome c3+ + D-Lactate ⇌ Pyruvate + 2 H+ + 2 Cytochrome c2+ | cytosol | 1.1.2.4 | 1399793_._4_._peg_._2116 or 1399793_._4_._peg_._633 | -
rxn00152_c: Pyruvate:oxygen 2-oxidoreductase (phosphorylating) | O2 + Phosphate + Pyruvate + H+ → CO2 + H2O2 + Acetylphosphate | cytosol | 1.2.3.3 | 1399793_._4_._peg_._1768 or 1399793_._4_._peg_._652 or 1399793_._4_._peg_._654 | -
rxn00147_c: ATP:pyruvate,water phosphotransferase | H2O + ATP + Pyruvate → Phosphate + AMP + Phosphoenolpyruvate + 3 H+ | cytosol | 2.7.9.2 | 1399793_._4_._peg_._2713 | -
rxn00500_c: (R)-Lactate:NAD+ oxidoreductase | NAD + D-Lactate ⇌ NADH + Pyruvate + H+ | cytosol | 1.1.1.28 | (1399793_._4_._peg_._2116 or 1399793_._4_._peg_._633) or (1399793_._4_._peg_._2116 or 1399793_._4_._peg_._633) | -
rxn00145_c: (S)-Lactate:ferricytochrome-c 2-oxidoreductase | 2 Cytochrome c3+ + L-Lactate ⇌ Pyruvate + 2 H+ + 2 Cytochrome c2+ | cytosol | 1.1.2.3 | 1399793_._4_._peg_._1257 or 1399793_._4_._peg_._1519 or 1399793_._4_._peg_._2357 or 1399793_._4_._peg_._904 or 1399793_._4_._peg_._924 | -
rxn00157_c: Acetyl-CoA:formate C-acetyltransferase | Acetyl-CoA + Formate ⇌ CoA + Pyruvate | cytosol | 2.3.1.54 | 1399793_._4_._peg_._2332 or 1399793_._4_._peg_._2333 | -
rxn00162_c: oxaloacetate carboxy-lyase (pyruvate-forming) | Oxaloacetate + H+ → CO2 + Pyruvate | cytosol | 1.1.1.38, 1.1.1.40, 4.1.1.112 | 1399793_._4_._peg_._2791 | -
rxn00159_c: (S)-malate:NAD+ oxidoreductase (decarboxylating) | NAD + L-Malate → NADH + CO2 + Pyruvate | cytosol | 1.1.1.38, 1.1.1.39 | 1399793_._4_._peg_._354 | -
rxn00161_c: (S)-Malate:NADP+ oxidoreductase(oxaloacetate-decarboxylating) | NADP + L-Malate → NADPH + CO2 + Pyruvate | cytosol | 1.1.1.40 | 1399793_._4_._peg_._1522 | -

Genes: 1399793_._4_._peg_._1768, 1399793_._4_._peg_._652, 1399793_._4_._peg_._654, 1399793_._4_._peg_._2116, 1399793_._4_._peg_._633, 1399793_._4_._peg_._2713, 1399793_._4_._peg_._2791, 1399793_._4_._peg_._1257, 1399793_._4_._peg_._1519, 1399793_._4_._peg_._2357, 1399793_._4_._peg_._904, 1399793_._4_._peg_._924, 1399793_._4_._peg_._354, 1399793_._4_._peg_._1522, 1399793_._4_._peg_._2332, 1399793_._4_._peg_._2333